Exchange/demand reaction in Ureaplasma urealyticum serovar 10 str ATCC 33699
Subsystem of AGORA2 Ureaplasma urealyticum serovar 10 str ATCC 33699, a genome-scale metabolic model of Ureaplasma urealyticum serovar 10 str ATCC 33699, version 2.01. It holds 89 reactions and 118 genes.

1. Demand for ATP, Cytosolic
   ATP + H2O -> ADP + H+ + phosphate  (cytosol)

2. DNA replication
   -> DNA replication  (cytosol)
   Genes: unknown gene and (WP_012560269.1 or UUR10_RS03385) and UUR10_RS02540 and unknown gene and (WP_004027138.1 or UUR10_RS00430) and (UUR10_RS00755 or UUR10_RS00495) and UUR10_RS01640 and (UUR10_RS00005 or WP_012560314.1) and (UUR10_RS00425 or WP_004025678.1) and (UUR10_RS02660 or UUR10_RS02745 or UUR10_RS02670 or UUR10_RS02665 or WP_004026255.1 or WP_042466264.1) and UUR10_RS00095 and unknown genes and UUR10_RS00660 and UUR10_RS00415 and (UUR10_RS01730 or WP_012560306.1) and UUR10_RS00480 and UUR10_RS01525 and UUR10_RS02810 and UUR10_RS02255 and (UUR10_RS02505 or UUR10_RS02545) and UUR10_RS01725 and (UUR10_RS03150 or WP_004025516.1)

3. Protein biosynthesis
   -> Protein biosynthesis  (cytosol)
   Genes: UUR10_RS01285 and UUR10_RS01855 and unknown gene and UUR10_RS02455 and UUR10_RS01235 and UUR10_RS01150 and UUR10_RS01390 and UUR10_RS03300 and UUR10_RS01185 and UUR10_RS01385 and UUR10_RS01345 and UUR10_RS01130 and UUR10_RS00640 and UUR10_RS01110 and UUR10_RS01350 and UUR10_RS03005 and UUR10_RS03000 and UUR10_RS01115 and UUR10_RS01165 and UUR10_RS03245 and UUR10_RS01120 and UUR10_RS01225 and UUR10_RS03110 and UUR10_RS03090 and UUR10_RS01190 and UUR10_RS03305 and (UUR10_RS00555 or UUR10_RS03100) and UUR10_RS01155 and UUR10_RS03145 and UUR10_RS00050 and UUR10_RS01540 and UUR10_RS01140 and UUR10_RS02225 and UUR10_RS01160 and UUR10_RS03140 and UUR10_RS01220 and UUR10_RS02460 and UUR10_RS03430 and UUR10_RS01175 and UUR10_RS01100 and unknown gene and UUR10_RS03060 and UUR10_RS01665 and UUR10_RS00805 and unknown genes and UUR10_RS00910 and UUR10_RS00950 and UUR10_RS01135 and UUR10_RS01095 and UUR10_RS00980 and UUR10_RS00670 and UUR10_RS01835 and (UUR10_RS02485 or WP_004025631.1) and UUR10_RS02750 and UUR10_RS03455 and UUR10_RS00130 and UUR10_RS01125 and UUR10_RS00990 and UUR10_RS03115 and UUR10_RS01170 and UUR10_RS01180 and UUR10_RS01865 and UUR10_RS03105 and UUR10_RS03235 and UUR10_RS01090 and UUR10_RS01105 and (UUR10_RS00405 or WP_004026760.1) and UUR10_RS01215 and UUR10_RS00010 and UUR10_RS01085 and UUR10_RS00055 and UUR10_RS00335 and UUR10_RS01000 and UUR10_RS01145 and (UUR10_RS03055 or UUR10_RS03065) and UUR10_RS03155

4. RNA transcription
   -> RNA transcription  (cytosol)
   Genes: unknown genes and UUR10_RS00955 and UUR10_RS03240 and unknown gene and UUR10_RS01745 and UUR10_RS00865 and UUR10_RS00870 and (UUR10_RS03450 or WP_004025778.1) and UUR10_RS01230 and UUR10_RS01585

Boundary reactions, cytosol, leaves the system: 5-deoxyribose.

Boundary reactions, extracellular space, both ways: 2-Demethylmenaquinone 8; Acetate; Adenine; L-alanine; L-alanyl-L-aspartate; L-alanyl-L-glutamine; L-alanyl-L-glutamate; L-alanylglycine; L-alanyl-L-histidine; L-alanyl-L-leucine; L-alanyl-L-threonine; L-arginine; L-aspartate; calcium(2+); Cadmium; L-cysteinylglycine; Citrate; Chloride; Carbon dioxide; Co2+; Cu2+; 2-deoxyadenosine; Deoxycytidine; Gemcitabine; 2,2-Difluorodeoxyuridine; dTTP; Fe2+; Fe3+; Ferrichrome; Folate; L-glutamate; Glycyl-L-asparagine; Glycyl-L-aspartate; Glycerol; Glycerol 3-phosphate; Gly-Cys; Glycyl-L-glutamine; Glycyl-L-glutamate; Glycylleucine; Glycyl-L-methionine; Glycylphenylalanine; Glycylproline; Glycyl-L-tyrosine; Guanosine; Reduced glutathione; proton; Water; Hg2+; L-histidine; L-isoleucine; potassium; L-leucine; L-lysine; L-methionine; L-methionyl-L-alanine; magnesium; Mn2+; Menaquinone 8; Nicotinate; Ammonium; Nitrite; O2; octadecanoate (n-C18:0); Lead; L-phenylalanine; Protoheme; hydrogenphosphate; (R)-Pantothenate; L-proline; Putrescine; Ubiquinone-8; Riboflavin; Siroheme; sulfate; Spermidine; Thiamin; L-threonine; Thymidine; L-tryptophan; L-tyrosine; Urea; L-valine; Zinc.

Boundary reactions, cytosol, both ways: Produced biomass.